One subsystem of AGORA2 Streptococcus sanguinis SK353, a genome-scale metabolic model of Streptococcus sanguinis SK353, version 2.01: 3 reactions and 5 genes.

1. 3-Ethylmalate glyoxylate-lyase (CoA-butanoylating)
   3-Ethylmalate + CoA + H+ <-> Butanoyl-CoA + glyoxylate + H2O  (cytosol)
   Genes: WP_002898090.1 or WP_002899009.1

2. Glycerate Kinase, EC 2.7.1.165, 2.7.1.31
   ATP + D-glycerate -> D-Glycerate 2-phosphate + ADP + H+  (cytosol)
   Genes: HMPREF9388_RS08605

3. Phosphoglycolate Phosphatase, EC 3.1.3.18
   2-phosphonatoglycolate(3-) + H2O -> glycolate + phosphate  (cytosol)
   Genes: HMPREF9388_RS00250 or WP_002899405.1

Subsystem: Glyoxylate and dicarboxylate metabolism